Fatty acid synthesis in Escherichia coli KTE138
Subsystem of AGORA2 Escherichia coli KTE138, a genome-scale metabolic model of Escherichia coli KTE138, version 2.01. It holds 132 reactions and 11 genes.

- 10-methyl-trans-undec-2-enoyl-ACP + H+ + NADH → 10-methyl-undecanoyl-ACP + NAD+ in the cytosol. 10-methyl-trans-undec-2-enoyl-ACPNAD+ oxidoreductase (A-specific) (EC 1.3.1.9), encoded by WK1_RS15160. MetaNetX MNXR27722.
- 10-methyl-undecanoyl-ACP + H+ + Malonyl-[acyl-carrier protein] → 12-methyl-3-oxo-tridecanoyl-ACP + acyl carrier protein + CO2 in the cytosol. 10-methyl-undecanoyl-ACPmalonyl-[acyl-carrier-protein] C-acyltransferase (decarboxylating) (EC 2.3.1.41), encoded by WK1_RS16440 and WK1_RS16420. MetaNetX MNXR47572.
- 12-methyl-3-oxo-tridecanoyl-ACP + H+ + NADPH ⇌ 12-methyl-3-hydroxy-tridecanoyl-ACP + NADP+ in the cytosol. 12-methyl-3-oxo-tridecanoyl-ACPNADP+ oxidoreductase (EC 1.1.1.100), encoded by WK1_RS16430. MetaNetX MNXR27700.
- acyl carrier protein + CO2 + H2O + Myristoyl-ACP (n-C14:0ACP) + 2 NADP+ → Dodecanoyl-ACP (n-C12:0ACP) + 3 H+ + Malonyl-[acyl-carrier protein] + 2 NADPH in the cytosol. Fatty-acyl-ACP synthase (n-C14:0ACP), reversed, no gene assigned. MetaNetX MNXR55397.
- Dodecanoyl-ACP (n-C12:0ACP) + H+ + Malonyl-[acyl-carrier protein] → 3-Oxotetradecanoyl-[acyl-carrier protein] + acyl carrier protein + CO2 in the cytosol. 3-oxoacyl-[acyl-carrier-protein] synthase (n-C14:0) (EC 2.3.1.41), encoded by (WK1_RS16420 and WK1_RS16440) or WK1_RS10225. MetaNetX MNXR81382.
- 3-Oxotetradecanoyl-[acyl-carrier protein] + H+ + NADPH ⇌ (R)-3-Hydroxytetradecanoyl-[acyl-carrier protein] + NADP+ in the cytosol. 3-oxoacyl-[acyl-carrier-protein] reductase (n-C14:0) (EC 1.1.1.100), encoded by WK1_RS16430. MetaNetX MNXR68185.
- (R)-3-Hydroxytetradecanoyl-[acyl-carrier protein] → H2O + trans-Tetradec-2-enoyl-[acyl-carrier protein] in the cytosol. 3-hydroxyacyl-[acyl-carrier-protein] dehydratase (n-C14:0) (EC 4.2.1.59), no gene assigned. MetaNetX MNXR68170.
- H+ + NADH + trans-Tetradec-2-enoyl-[acyl-carrier protein] → Myristoyl-ACP (n-C14:0ACP) + NAD+ in the cytosol. enoyl-[acyl-carrier-protein] reductase (NADH) (n-C14:0) (EC 1.3.1.9), encoded by WK1_RS15160. MetaNetX MNXR68773.
- H+ + Malonyl-[acyl-carrier protein] + Myristoyl-ACP (n-C14:0ACP) → 3-Oxohexadecanoyl-[acyl-carrier protein] + acyl carrier protein + CO2 in the cytosol. 3-oxoacyl-[acyl-carrier-protein] synthase (n-C16:0) (EC 2.3.1.41), encoded by (WK1_RS16440 and WK1_RS16420) or WK1_RS10225. MetaNetX MNXR81383.
- 3-Oxohexadecanoyl-[acyl-carrier protein] + H+ + NADPH ⇌ R-3-hydroxypalmitoyl-[acyl-carrier protein] + NADP+ in the cytosol. 3-oxoacyl-[acyl-carrier-protein] reductase (n-C16:0) (EC 1.1.1.100), encoded by WK1_RS16430. MetaNetX MNXR68186.
- R-3-hydroxypalmitoyl-[acyl-carrier protein] → H2O + trans-Hexadec-2-enoyl-[acyl-carrier protein] in the cytosol. 3-hydroxyacyl-[acyl-carrier-protein] dehydratase (n-C16:0) (EC 4.2.1.59), no gene assigned. MetaNetX MNXR68172.
- H+ + NADH + trans-Hexadec-2-enoyl-[acyl-carrier protein] → NAD+ + Palmitoyl-ACP (n-C16:0ACP) in the cytosol. enoyl-[acyl-carrier-protein] reductase (NADH) (n-C16:0) (EC 1.3.1.9), encoded by WK1_RS15160. MetaNetX MNXR74372.
- H+ + Malonyl-[acyl-carrier protein] + Palmitoyl-ACP (n-C16:0ACP) → 3-Oxooctadecanoyl-[acyl-carrier protein] + acyl carrier protein + CO2 in the cytosol. 3-oxoacyl-[acyl-carrier-protein] synthase (n-C18:0) (EC 2.3.1.41), encoded by WK1_RS16420 and WK1_RS16440. MetaNetX MNXR79893.
- 3-Oxooctadecanoyl-[acyl-carrier protein] + H+ + NADPH ⇌ (R)-3-Hydroxyoctadecanoyl-[acyl-carrier protein] + NADP+ in the cytosol. 3-oxoacyl-[acyl-carrier-protein] reductase (n-C18:0) (EC 1.1.1.100), encoded by WK1_RS16430. MetaNetX MNXR27735.
- (R)-3-Hydroxyoctadecanoyl-[acyl-carrier protein] → H2O + trans-octadec-2-enoyl-[acyl-carrier protein] in the cytosol. 3-hydroxyacyl-[acyl-carrier-protein] dehydratase (n-C18:0) (EC 4.2.1.59), no gene assigned. MetaNetX MNXR27736.
- H+ + NADH + trans-octadec-2-enoyl-[acyl-carrier protein] → NAD+ + Octadecanoyl-ACP (n-C18:0ACP) in the cytosol. enoyl-[acyl-carrier-protein] reductase (NADH) (n-C18:0) (EC 1.3.1.9), encoded by WK1_RS15160. MetaNetX MNXR27738.
- H+ + Malonyl-[acyl-carrier protein] + Octanoyl-ACP (n-C8:0ACP) → 3-Oxodecanoyl-[acyl-carrier protein] + acyl carrier protein + CO2 in the cytosol. 3-oxoacyl-[acyl-carrier-protein] synthase (n-C10:0) (EC 2.3.1.41), encoded by (WK1_RS16440 and WK1_RS16420) or WK1_RS10225. MetaNetX MNXR81380.
- 3-Oxodecanoyl-[acyl-carrier protein] + H+ + NADPH ⇌ (R)-3-Hydroxydecanoyl-[acyl-carrier protein] + NADP+ in the cytosol. 3-oxoacyl-[acyl-carrier-protein] reductase (n-C10:0) (EC 1.1.1.100), encoded by WK1_RS16430. MetaNetX MNXR68183.
- (R)-3-Hydroxydecanoyl-[acyl-carrier protein] → H2O + trans-Dec-2-enoyl-[acyl-carrier protein] in the cytosol. 3-hydroxyacyl-[acyl-carrier-protein] dehydratase (n-C10:0) (EC 4.2.1.59), no gene assigned. MetaNetX MNXR68167.
- H+ + NADH + trans-Dec-2-enoyl-[acyl-carrier protein] → Decanoyl-ACP (n-C10:0ACP) + NAD+ in the cytosol. enoyl-[acyl-carrier-protein] reductase (NADH) (n-C10:0) (EC 1.3.1.9), encoded by WK1_RS15160. MetaNetX MNXR68768.
- Decanoyl-ACP (n-C10:0ACP) + H+ + Malonyl-[acyl-carrier protein] → 3-Oxododecanoyl-[acyl-carrier protein] + acyl carrier protein + CO2 in the cytosol. 3-oxoacyl-[acyl-carrier-protein] synthase (n-C12:0) (EC 2.3.1.41), encoded by (WK1_RS16420 and WK1_RS16440) or WK1_RS10225. MetaNetX MNXR81381.
- 3-Oxododecanoyl-[acyl-carrier protein] + H+ + NADPH ⇌ (R)-3-Hydroxydodecanoyl-[acyl-carrier protein] + NADP+ in the cytosol. 3-oxoacyl-[acyl-carrier-protein] reductase (n-C12:0) (EC 1.1.1.100), encoded by WK1_RS16430. MetaNetX MNXR68184.
- (R)-3-Hydroxydodecanoyl-[acyl-carrier protein] → H2O + trans-Dodec-2-enoyl-[acyl-carrier protein] in the cytosol. 3-hydroxyacyl-[acyl-carrier-protein] dehydratase (n-C12:0) (EC 4.2.1.59), no gene assigned. MetaNetX MNXR68168.
- H+ + NADH + trans-Dodec-2-enoyl-[acyl-carrier protein] → Dodecanoyl-ACP (n-C12:0ACP) + NAD+ in the cytosol. enoyl-[acyl-carrier-protein] reductase (NADH) (n-C12:0) (EC 1.3.1.9), encoded by WK1_RS15160. MetaNetX MNXR68770.
- 10-methyl-dodecanoyl-ACP + H+ + Malonyl-[acyl-carrier protein] → 12-methyl-3-oxo-tetra-decanoyl-ACP + acyl carrier protein + CO2 in the cytosol. 10-methyl-dodecanoyl-ACPmalonyl-[acyl-carrier-protein] C-acyltransferase (decarboxylating) (EC 2.3.1.41), encoded by WK1_RS16440 and WK1_RS16420. MetaNetX MNXR47558.
- 12-methyl-3-oxo-tetra-decanoyl-ACP + H+ + NADPH ⇌ 12-methyl-3-hydroxy-tetra-decanoyl-ACP + NADP+ in the cytosol. 12-methyl-3-oxo-tetra-decanoyl-ACPNADP+ oxidoreductase (EC 1.1.1.100), encoded by WK1_RS16430. MetaNetX MNXR27650.
- 12-methyl-3-hydroxy-tetra-decanoyl-ACP → 12-methyl-trans-tetra-dec-2-enoyl-ACP + H2O in the cytosol. 12-methyl-3-hydroxy-tetra-decanoyl-ACP hydro-lyase (EC 4.2.1.59), no gene assigned. MetaNetX MNXR27651.
- 12-methyl-trans-tetra-dec-2-enoyl-ACP + H+ + NADH → 12-methyl-tetra-decanoyl-ACP + NAD+ in the cytosol. 12-methyl-trans-tetra-dec-2-enoyl-ACPNAD+ oxidoreductase (A-specific) (EC 1.3.1.9), encoded by WK1_RS15160. MetaNetX MNXR27711.
- 12-methyl-tetra-decanoyl-ACP + H+ + Malonyl-[acyl-carrier protein] → 14-methyl-3-oxo-hexa-decanoyl-ACP + acyl carrier protein + CO2 in the cytosol. 12-methyl-tetra-decanoyl-ACPmalonyl-[acyl-carrier-protein] C-acyltransferase (decarboxylating) (EC 2.3.1.41), encoded by WK1_RS16420 and WK1_RS16440. MetaNetX MNXR47559.
- 14-methyl-3-oxo-hexa-decanoyl-ACP + H+ + NADPH ⇌ 14-methyl-3-hydroxy-hexa-decanoyl-ACP + NADP+ in the cytosol. 14-methyl-3-oxo-hexa-decanoyl-ACPNADP+ oxidoreductase (EC 1.1.1.100), encoded by WK1_RS16430. MetaNetX MNXR27654.
- 14-methyl-3-hydroxy-hexa-decanoyl-ACP → 14-methyl-trans-hexa-dec-2-enoyl-ACP + H2O in the cytosol. 14-methyl-3-hydroxy-hexa-decanoyl-ACP hydro-lyase (EC 4.2.1.59), no gene assigned. MetaNetX MNXR27655.
- 14-methyl-trans-hexa-dec-2-enoyl-ACP + H+ + NADH → 14-methyl-hexa-decanoyl-ACP + NAD+ in the cytosol. 14-methyl-trans-hexa-dec-2-enoyl-ACPNAD+ oxidoreductase (A-specific) (EC 1.3.1.9), encoded by WK1_RS15160. MetaNetX MNXR27712.
- 11-methyl-dodecanoyl-ACP + H+ + Malonyl-[acyl-carrier protein] → 13-methyl-3-oxo-tetra-decanoyl-ACP + acyl carrier protein + CO2 in the cytosol. 11-methyl-dodecanoyl-ACPmalonyl-[acyl-carrier-protein] C-acyltransferase (decarboxylating) (EC 2.3.1.41), encoded by WK1_RS16440 and WK1_RS16420. MetaNetX MNXR47565.
- 13-methyl-3-oxo-tetra-decanoyl-ACP + H+ + NADPH ⇌ 13-methyl-3-hydroxy-tetra-decanoyl-ACP + NADP+ in the cytosol. 13-methyl-3-oxo-tetra-decanoyl-ACPNADP+ oxidoreductase (EC 1.1.1.100), encoded by WK1_RS16430. MetaNetX MNXR27675.
- 13-methyl-3-hydroxy-tetra-decanoyl-ACP → 13-methyl-trans-tetra-dec-2-enoyl-ACP + H2O in the cytosol. 13-methyl-3-hydroxy-tetra-decanoyl-ACP hydro-lyase (EC 4.2.1.59), no gene assigned. MetaNetX MNXR27676.
- 13-methyl-trans-tetra-dec-2-enoyl-ACP + H+ + NADH → 13-methyl-tetra-decanoyl-ACP + NAD+ in the cytosol. 13-methyl-trans-tetra-dec-2-enoyl-ACPNAD+ oxidoreductase (A-specific) (EC 1.3.1.9), encoded by WK1_RS15160. MetaNetX MNXR27717.
- 13-methyl-tetra-decanoyl-ACP + H+ + Malonyl-[acyl-carrier protein] → 15-methyl-3-oxo-hexa-decanoyl-ACP + acyl carrier protein + CO2 in the cytosol. 13-methyl-tetra-decanoyl-ACPmalonyl-[acyl-carrier-protein] C-acyltransferase (decarboxylating) (EC 2.3.1.41), encoded by WK1_RS16420 and WK1_RS16440. MetaNetX MNXR47566.
- 15-methyl-3-oxo-hexa-decanoyl-ACP + H+ + NADPH ⇌ 15-methyl-3-hydroxy-hexa-decanoyl-ACP + NADP+ in the cytosol. 15-methyl-3-oxo-hexa-decanoyl-ACPNADP+ oxidoreductase (EC 1.1.1.100), encoded by WK1_RS16430. MetaNetX MNXR27679.
- 15-methyl-3-hydroxy-hexa-decanoyl-ACP → 15-methyl-trans-hexa-dec-2-enoyl-ACP + H2O in the cytosol. 15-methyl-3-hydroxy-hexa-decanoyl-ACP hydro-lyase (EC 4.2.1.59), no gene assigned. MetaNetX MNXR27680.
- 15-methyl-trans-hexa-dec-2-enoyl-ACP + H+ + NADH → 15-methyl-hexa-decanoyl-ACP + NAD+ in the cytosol. 15-methyl-trans-hexa-dec-2-enoyl-ACPNAD+ oxidoreductase (A-specific) (EC 1.3.1.9), encoded by WK1_RS15160. MetaNetX MNXR27718.
- 12-methyl-tridecanoyl-ACP + H+ + Malonyl-[acyl-carrier protein] → 14-methyl-3-oxo-pentadecanoyl-ACP + acyl carrier protein + CO2 in the cytosol. 12-methyl-tridecanoyl-ACPmalonyl-[acyl-carrier-protein] C-acyltransferase (decarboxylating) (EC 2.3.1.41), encoded by WK1_RS16440 and WK1_RS16420. MetaNetX MNXR47573.
- 14-methyl-3-oxo-pentadecanoyl-ACP + H+ + NADPH ⇌ 14-methyl-3-hydroxy-pentadecanoyl-ACP + NADP+ in the cytosol. 14-methyl-3-oxo-pentadecanoyl-ACPNADP+ oxidoreductase (EC 1.1.1.100), encoded by WK1_RS16430. MetaNetX MNXR27704.
- 2-methylpropionyl-ACP,isobutyryl-ACP + H+ + Malonyl-[acyl-carrier protein] → 4-methyl-3-oxo-pentanoyl-ACP + acyl carrier protein + CO2 in the cytosol. 2-methylpropionyl-ACPmalonyl-[acyl-carrier-protein] C-acyltransferase (decarboxylating) (EC 2.3.1.41), encoded by WK1_RS16420 and WK1_RS16440. MetaNetX MNXR47568.
- 4-methyl-3-oxo-pentanoyl-ACP + H+ + NADPH ⇌ 4-methyl-3-hydroxy-pentanoyl-ACP + NADP+ in the cytosol. 4-methyl-3-oxo-pentanoyl-ACPNADP+ oxidoreductase (EC 1.1.1.100), encoded by WK1_RS16430. MetaNetX MNXR27684.
- 3-methylbutanoyl-ACP,isovaleryl-ACP + H+ + Malonyl-[acyl-carrier protein] → 5-methyl-3-oxo-hexanoyl-ACP + acyl carrier protein + CO2 in the cytosol. 3-methylbutanoyl-ACPmalonyl-[acyl-carrier-protein] C-acyltransferase (decarboxylating) (EC 2.3.1.41), encoded by WK1_RS16440 and WK1_RS16420. MetaNetX MNXR47561.
- 5-methyl-3-oxo-hexanoyl-ACP + H+ + NADPH ⇌ 5-methyl-3-hydroxy-hexanoyl-ACP + NADP+ in the cytosol. 5-methyl-3-oxo-hexanoyl-ACPNADP+ oxidoreductase (EC 1.1.1.100), encoded by WK1_RS16430. MetaNetX MNXR27659.
- 5-methyl-3-hydroxy-hexanoyl-ACP → 5-methyl-trans-hex-2-enoyl-ACP + H2O in the cytosol. 5-methyl-3-hydroxy-hexanoyl-ACP hydro-lyase (EC 4.2.1.59), no gene assigned. MetaNetX MNXR27660.
- 5-methyl-trans-hex-2-enoyl-ACP + H+ + NADH → 5-methyl-hexanoyl-ACP + NAD+ in the cytosol. 5-methyl-trans-hex-2-enoyl-ACPNAD+ oxidoreductase (A-specific) (EC 1.3.1.9), encoded by WK1_RS15160. MetaNetX MNXR27713.
- 5-methyl-hexanoyl-ACP + H+ + Malonyl-[acyl-carrier protein] → 7-methyl-3-oxo-octanoyl-ACP + acyl carrier protein + CO2 in the cytosol. 5-methyl-hexanoyl-ACPmalonyl-[acyl-carrier-protein] C-acyltransferase (decarboxylating) (EC 2.3.1.41), encoded by WK1_RS16420 and WK1_RS16440. MetaNetX MNXR47562.
- 7-methyl-3-oxo-octanoyl-ACP + H+ + NADPH ⇌ 7-methyl-3-hydroxy-octanoyl-ACP + NADP+ in the cytosol. 7-methyl-3-oxo-octanoyl-ACPNADP+ oxidoreductase (EC 1.1.1.100), encoded by WK1_RS16430. MetaNetX MNXR27663.
- 7-methyl-3-hydroxy-octanoyl-ACP → 7-methyl-trans-oct-2-enoyl-ACP + H2O in the cytosol. 7-methyl-3-hydroxy-octanoyl-ACP hydro-lyase (EC 4.2.1.59), no gene assigned. MetaNetX MNXR27664.
- 7-methyl-trans-oct-2-enoyl-ACP + H+ + NADH → 7-methyl-octanoyl-ACP + NAD+ in the cytosol. 7-methyl-trans-oct-2-enoyl-ACPNAD+ oxidoreductase (A-specific) (EC 1.3.1.9), encoded by WK1_RS15160. MetaNetX MNXR27714.
- 7-methyl-octanoyl-ACP + H+ + Malonyl-[acyl-carrier protein] → 9-methyl-3-oxo-decanoyl-ACP + acyl carrier protein + CO2 in the cytosol. 7-methyl-octanoyl-ACPmalonyl-[acyl-carrier-protein] C-acyltransferase (decarboxylating) (EC 2.3.1.41), encoded by WK1_RS16440 and WK1_RS16420. MetaNetX MNXR47563.
- 9-methyl-3-oxo-decanoyl-ACP + H+ + NADPH ⇌ 9-methyl-3-hydroxy-decanoyl-ACP + NADP+ in the cytosol. 9-methyl-3-oxo-decanoyl-ACPNADP+ oxidoreductase (EC 1.1.1.100), encoded by WK1_RS16430. MetaNetX MNXR27667.
- 9-methyl-3-hydroxy-decanoyl-ACP → 9-methyl-trans-dec-2-enoyl-ACP + H2O in the cytosol. 9-methyl-3-hydroxy-decanoyl-ACP hydro-lyase (EC 4.2.1.59), no gene assigned. MetaNetX MNXR27668.
- 9-methyl-trans-dec-2-enoyl-ACP + H+ + NADH → 9-methyl-decanoyl-ACP + NAD+ in the cytosol. 9-methyl-trans-dec-2-enoyl-ACPNAD+ oxidoreductase (A-specific) (EC 1.3.1.9), encoded by WK1_RS15160. MetaNetX MNXR27715.
- 9-methyl-decanoyl-ACP + H+ + Malonyl-[acyl-carrier protein] → 11-methyl-3-oxo-dodecanoyl-ACP + acyl carrier protein + CO2 in the cytosol. 9-methyl-decanoyl-ACPmalonyl-[acyl-carrier-protein] C-acyltransferase (decarboxylating) (EC 2.3.1.41), encoded by WK1_RS16420 and WK1_RS16440. MetaNetX MNXR47564.
- 11-methyl-3-oxo-dodecanoyl-ACP + H+ + NADPH ⇌ 11-methyl-3-hydroxy-dodecanoyl-ACP + NADP+ in the cytosol. 11-methyl-3-oxo-dodecanoyl-ACPNADP+ oxidoreductase (EC 1.1.1.100), encoded by WK1_RS16430. MetaNetX MNXR27671.
- 11-methyl-3-hydroxy-dodecanoyl-ACP → 11-methyl-trans-dodec-2-enoyl-ACP + H2O in the cytosol. 11-methyl-3-hydroxy-dodecanoyl-ACP hydro-lyase (EC 4.2.1.59), no gene assigned. MetaNetX MNXR27672.
- 11-methyl-trans-dodec-2-enoyl-ACP + H+ + NADH → 11-methyl-dodecanoyl-ACP + NAD+ in the cytosol. 11-methyl-trans-dodec-2-enoyl-ACPNAD+ oxidoreductase (A-specific) (EC 1.3.1.9), encoded by WK1_RS15160. MetaNetX MNXR27716.
- 2-methylbutanoyl-ACP,2-methylbutyryl-ACP + H+ + Malonyl-[acyl-carrier protein] → 4-methyl-3-oxo-hexanoyl-ACP + acyl carrier protein + CO2 in the cytosol. 4-methyl-3-oxo-hexanoyl-ACPmalonyl-[acyl-carrier-protein] C-acyltransferase (decarboxylating) (EC 2.3.1.41), encoded by WK1_RS16420 and WK1_RS16440. MetaNetX MNXR47554.
- 4-methyl-3-oxo-hexanoyl-ACP + H+ + NADPH ⇌ 4-methyl-3-hydroxy-hexanoyl-ACP + NADP+ in the cytosol. 4-methyl-3-oxo-hexanoyl-ACPNADP+ oxidoreductase (EC 1.1.1.100), encoded by WK1_RS16430. MetaNetX MNXR27634.
- 4-methyl-3-hydroxy-hexanoyl-ACP → 4-methyl-trans-hex-2-enoyl-ACP + H2O in the cytosol. 4-methyl-3-hydroxy-hexanoyl-ACP hydro-lyase (EC 4.2.1.59), no gene assigned. MetaNetX MNXR27635.
- 4-methyl-trans-hex-2-enoyl-ACP + H+ + NADH → 4-methyl-hexanoyl-ACP + NAD+ in the cytosol. 4-methyl-trans-hex-2-enoyl-ACPNAD+ oxidoreductase (A-specific) (EC 1.3.1.9), encoded by WK1_RS15160. MetaNetX MNXR27707.
- 4-methyl-hexanoyl-ACP + H+ + Malonyl-[acyl-carrier protein] → 6-methyl-3-oxo-octanoyl-ACP + acyl carrier protein + CO2 in the cytosol. 4-methyl-hexanoyl-ACPmalonyl-[acyl-carrier-protein] C-acyltransferase (decarboxylating) (EC 2.3.1.41), encoded by WK1_RS16440 and WK1_RS16420. MetaNetX MNXR47555.
- 6-methyl-3-oxo-octanoyl-ACP + H+ + NADPH ⇌ 6-methyl-3-hydroxy-octanoyl-ACP + NADP+ in the cytosol. 6-methyl-3-oxo-octanoyl-ACPNADP+ oxidoreductase (EC 1.1.1.100), encoded by WK1_RS16430. MetaNetX MNXR27638.
- 6-methyl-3-hydroxy-octanoyl-ACP → 6-methyl-trans-oct-2-enoyl-ACP + H2O in the cytosol. 6-methyl-3-hydroxy-octanoyl-ACP hydro-lyase (EC 4.2.1.59), no gene assigned. MetaNetX MNXR27639.
- 6-methyl-trans-oct-2-enoyl-ACP + H+ + NADH → 6-methyl-octanoyl-ACP + NAD+ in the cytosol. 6-methyl-trans-oct-2-enoyl-ACPNAD+ oxidoreductase (A-specific) (EC 1.3.1.9), encoded by WK1_RS15160. MetaNetX MNXR27708.
- 6-methyl-octanoyl-ACP + H+ + Malonyl-[acyl-carrier protein] → 8-methyl-3-oxo-decanoyl-ACP + acyl carrier protein + CO2 in the cytosol. 6-methyl-octanoyl-ACPmalonyl-[acyl-carrier-protein] C-acyltransferase (decarboxylating) (EC 2.3.1.41), encoded by WK1_RS16420 and WK1_RS16440. MetaNetX MNXR47556.
- 8-methyl-3-oxo-decanoyl-ACP + H+ + NADPH ⇌ 8-methyl-3-hydroxy-decanoyl-ACP + NADP+ in the cytosol. 8-methyl-3-oxo-decanoyl-ACPNADP+ oxidoreductase (EC 1.1.1.100), encoded by WK1_RS16430. MetaNetX MNXR27642.
- 8-methyl-3-hydroxy-decanoyl-ACP → 8-methyl-trans-dec-2-enoyl-ACP + H2O in the cytosol. 8-methyl-3-hydroxy-decanoyl-ACP hydro-lyase (EC 4.2.1.59), no gene assigned. MetaNetX MNXR27643.
- 8-methyl-trans-dec-2-enoyl-ACP + H+ + NADH → 8-methyl-decanoyl-ACP + NAD+ in the cytosol. 8-methyl-trans-dec-2-enoyl-ACPNAD+ oxidoreductase (A-specific) (EC 1.3.1.9), encoded by WK1_RS15160. MetaNetX MNXR27709.
- 8-methyl-decanoyl-ACP + H+ + Malonyl-[acyl-carrier protein] → 10-methyl-3-oxo-dodecanoyl-ACP + acyl carrier protein + CO2 in the cytosol. 8-methyl-decanoyl-ACPmalonyl-[acyl-carrier-protein] C-acyltransferase (decarboxylating) (EC 2.3.1.41), encoded by WK1_RS16440 and WK1_RS16420. MetaNetX MNXR47557.
- 10-methyl-3-oxo-dodecanoyl-ACP + H+ + NADPH ⇌ 10-methyl-3-hydroxy-dodecanoyl-ACP + NADP+ in the cytosol. 10-methyl-3-oxo-dodecanoyl-ACPNADP+ oxidoreductase (EC 1.1.1.100), encoded by WK1_RS16430. MetaNetX MNXR27646.
- 10-methyl-3-hydroxy-dodecanoyl-ACP → 10-methyl-trans-dodec-2-enoyl-ACP + H2O in the cytosol. 10-methyl-3-hydroxy-dodecanoyl-ACP hydro-lyase (EC 4.2.1.59), no gene assigned. MetaNetX MNXR27647.
- 10-methyl-trans-dodec-2-enoyl-ACP + H+ + NADH → 10-methyl-dodecanoyl-ACP + NAD+ in the cytosol. 10-methyl-trans-dodec-2-enoyl-ACPNAD+ oxidoreductase (A-specific) (EC 1.3.1.9), encoded by WK1_RS15160. MetaNetX MNXR27710.
- 4-methyl-pentanoyl-ACP + H+ + Malonyl-[acyl-carrier protein] → 6-methyl-3-oxo-heptanoyl-ACP + acyl carrier protein + CO2 in the cytosol. 4-methyl-pentanoyl-ACPmalonyl-[acyl-carrier-protein] C-acyltransferase (decarboxylating) (EC 2.3.1.41), encoded by WK1_RS16420 and WK1_RS16440. MetaNetX MNXR47569.
- 6-methyl-3-oxo-heptanoyl-ACP + H+ + NADPH ⇌ 6-methyl-3-hydroxy-heptanoyl-ACP + NADP+ in the cytosol. 6-methyl-3-oxo-heptanoyl-ACPNADP+ oxidoreductase (EC 1.1.1.100), encoded by WK1_RS16430. MetaNetX MNXR27688.
- Butyryl-ACP (n-C4:0ACP) + H+ + Malonyl-[acyl-carrier protein] → 3-Oxohexanoyl-[acyl-carrier protein] + acyl carrier protein + CO2 in the cytosol. 3-oxoacyl-[acyl-carrier-protein] synthase (n-C6:0) (EC 2.3.1.41), encoded by (WK1_RS16420 and WK1_RS16440) or WK1_RS10225. MetaNetX MNXR81385.
- 3-Oxohexanoyl-[acyl-carrier protein] + H+ + NADPH ⇌ (R)-3-Hydroxyhexanoyl-[acyl-carrier protein] + NADP+ in the cytosol. 3-oxoacyl-[acyl-carrier-protein] reductase (n-C6:0) (EC 1.1.1.100), encoded by WK1_RS16430. MetaNetX MNXR68190.
- (R)-3-Hydroxyhexanoyl-[acyl-carrier protein] → H2O + trans-Hex-2-enoyl-[acyl-carrier protein] in the cytosol. 3-hydroxyacyl-[acyl-carrier-protein] dehydratase (n-C6:0) (EC 4.2.1.59), no gene assigned. MetaNetX MNXR68177.
- H+ + NADH + trans-Hex-2-enoyl-[acyl-carrier protein] → Hexanoyl-ACP (n-C6:0ACP) + NAD+ in the cytosol. enoyl-[acyl-carrier-protein] reductase (NADH) (n-C6:0) (EC 1.3.1.9), encoded by WK1_RS15160. MetaNetX MNXR68780.
- H+ + Hexanoyl-ACP (n-C6:0ACP) + Malonyl-[acyl-carrier protein] → 3-Oxooctanoyl-[acyl-carrier protein] + acyl carrier protein + CO2 in the cytosol. 3-oxoacyl-[acyl-carrier-protein] synthase (n-C8:0) (EC 2.3.1.41), encoded by (WK1_RS16440 and WK1_RS16420) or WK1_RS10225. MetaNetX MNXR81386.
- 3-Oxooctanoyl-[acyl-carrier protein] + H+ + NADPH ⇌ (R)-3-Hydroxyoctanoyl-[acyl-carrier protein] + NADP+ in the cytosol. 3-oxoacyl-[acyl-carrier-protein] reductase (n-C8:0) (EC 1.1.1.100), encoded by WK1_RS16430. MetaNetX MNXR68191.
- (R)-3-Hydroxyoctanoyl-[acyl-carrier protein] → H2O + trans-Oct-2-enoyl-[acyl-carrier protein] in the cytosol. 3-hydroxyacyl-[acyl-carrier-protein] dehydratase (n-C8:0) (EC 4.2.1.59), no gene assigned. MetaNetX MNXR68178.
- H+ + NADH + trans-Oct-2-enoyl-[acyl-carrier protein] → NAD+ + Octanoyl-ACP (n-C8:0ACP) in the cytosol. enoyl-[acyl-carrier-protein] reductase (NADH) (n-C8:0) (EC 1.3.1.9), encoded by WK1_RS15160. MetaNetX MNXR68782.
- 6-methyl-heptanoyl-ACP + H+ + Malonyl-[acyl-carrier protein] → 8-methyl-3-oxo-nonanoyl-ACP + acyl carrier protein + CO2 in the cytosol. 6-methyl-heptanoyl-ACPmalonyl-[acyl-carrier-protein] C-acyltransferase (decarboxylating) (EC 2.3.1.41), encoded by WK1_RS16420 and WK1_RS16440. MetaNetX MNXR47570.
- 8-methyl-3-oxo-nonanoyl-ACP + H+ + NADPH ⇌ 8-methyl-3-hydroxy-nonanoyl-ACP + NADP+ in the cytosol. 8-methyl-3-oxo-nonanoyl-ACPNADP+ oxidoreductase (EC 1.1.1.100), encoded by WK1_RS16430. MetaNetX MNXR27692.
- 8-methyl-nonanoyl-ACP + H+ + Malonyl-[acyl-carrier protein] → 10-methyl-3-oxo-undecanoyl-ACP + acyl carrier protein + CO2 in the cytosol. 8-methyl-nonanoyl-ACPmalonyl-[acyl-carrier-protein] C-acyltransferase (decarboxylating) (EC 2.3.1.41), encoded by WK1_RS16420 and WK1_RS16440. MetaNetX MNXR47571.
- 10-methyl-3-oxo-undecanoyl-ACP + H+ + NADPH ⇌ 10-methyl-3-hydroxy-undecanoyl-ACP + NADP+ in the cytosol. 10-methyl-3-oxo-undecanoyl-ACPNADP+ oxidoreductase (EC 1.1.1.100), encoded by WK1_RS16430. MetaNetX MNXR27696.
- Acetyl-ACP + H+ + Malonyl-[acyl-carrier protein] → acyl carrier protein + Acetoacetyl-ACP + CO2 in the cytosol. beta-ketoacyl-ACP synthase (EC 2.3.1.41), encoded by (WK1_RS16420 and WK1_RS16440) or WK1_RS10225. MetaNetX MNXR83172.
- Acetoacetyl-ACP + H+ + NADPH ⇌ (3R)-3-Hydroxyacyl-[acyl-carrier protein] + NADP+ in the cytosol. 3-oxoacyl-[acyl-carrier-protein] reductase (n-C4:0) (EC 1.1.1.100), encoded by WK1_RS16430. MetaNetX MNXR74285.
- (3R)-3-Hydroxyacyl-[acyl-carrier protein] → But-2-enoyl-[acyl-carrier protein] + H2O in the cytosol. 3-hydroxyacyl-[acyl-carrier-protein] dehydratase (n-C4:0) (EC 4.2.1.59), no gene assigned. MetaNetX MNXR71008.
- But-2-enoyl-[acyl-carrier protein] + H+ + NADH → Butyryl-ACP (n-C4:0ACP) + NAD+ in the cytosol. enoyl-[acyl-carrier-protein] reductase (NADH) (n-C4:0) (EC 1.3.1.9), encoded by WK1_RS15160.
- 12-methyl-trans-tridec-2-enoyl-ACP + H+ + NADH → 12-methyl-tridecanoyl-ACP + NAD+ in the cytosol. 12-methyl-trans-tridec-2-enoyl-ACPNAD+ oxidoreductase (A-specific) (EC 1.3.1.9), encoded by WK1_RS15160. MetaNetX MNXR27723.
- 14-methyl-trans-pentadec-2-enoyl-ACP + H+ + NADH → 14-methyl-pentadecanoyl-ACP + NAD+ in the cytosol. 14-methyl-trans-pentadec-2-enoyl-ACPNAD+ oxidoreductase (A-specific) (EC 1.3.1.9), encoded by WK1_RS15160. MetaNetX MNXR27724.
- 4-methyl-trans-pent-2-enoyl-ACP + H+ + NADH → 4-methyl-pentanoyl-ACP + NAD+ in the cytosol. 4-methyl-trans-pent-2-enoyl-ACPNAD+ oxidoreductase (A-specific) (EC 1.3.1.9), encoded by WK1_RS15160. MetaNetX MNXR27719.
- 6-methyl-trans-hept-2-enoyl-ACP + H+ + NADH → 6-methyl-heptanoyl-ACP + NAD+ in the cytosol. 6-methyl-trans-hept-2-enoyl-ACPNAD+ oxidoreductase (A-specific) (EC 1.3.1.9), encoded by WK1_RS15160. MetaNetX MNXR27720.
- 8-methyl-trans-non-2-enoyl-ACP + H+ + NADH → 8-methyl-nonanoyl-ACP + NAD+ in the cytosol. 8-methyl-trans-non-2-enoyl-ACPNAD+ oxidoreductase (A-specific) (EC 1.3.1.9), encoded by WK1_RS15160. MetaNetX MNXR27721.
- 2-Methylprop-2-enoyl-CoA + H2O → (S)-3-Hydroxyisobutyryl-CoA in the cytosol. 3-hydroxyacyl-CoA dehydratase (3-hydroxyisobutyryl-CoA) (EC 4.2.1.17), encoded by WK1_RS10140 or WK1_RS02660. MetaNetX MNXR32870.
- 2-methylcrotonoyl-CoA(4-) + H2O ⇌ (2S,3S)-3-hydroxy-2-methylbutanoyl-CoA(4-) in the cytosol. 2-Methylprop-2-enoyl-CoA (2-Methylbut-2-enoyl-CoA) (EC 4.2.1.17), encoded by WK1_RS02660 or WK1_RS10140. MetaNetX MNXR1873.
- (2S,3S)-3-hydroxy-2-methylbutanoyl-CoA(4-) + NAD+ ⇌ 2-methylacetoacetyl-CoA(4-) + H+ + NADH in the cytosol. 3-hydroxyacyl-CoA dehydrogenase (2-Methylacetoacetyl-CoA) (EC 1.1.1.35), encoded by ((WK1_RS10140 or WK1_RS02660) and unknown gene) or (WK1_RS10140 or WK1_RS02660). MetaNetX MNXR2909.
- ATP + CoA + tetradecanoate (n-C14:0) → AMP + Diphosphate + Tetradecanoyl-CoA (n-C14:0CoA) in the cytosol. Fatty-Acid- Coenzyme A Ligase (Tetradecanoate) (EC 6.2.1.3), encoded by WP_001295492.1 or WK1_RS12655.
- ATP + CoA + Hexadecanoate (n-C16:0) → AMP + Palmitoyl-CoA (n-C16:0CoA) + Diphosphate in the cytosol. C160 Fatty Acid Activation (EC 6.2.1.3), encoded by WP_001295492.1 or WK1_RS12655.
- ATP + CoA + Hexadecenoate (n-C16:1) ⇌ AMP + Hexadecenoyl-CoA (n-C16:1CoA) + Diphosphate in the cytosol. Fatty-Acid- Coenzyme A Ligase (Hexadecenoate), encoded by WP_001295492.1 or WK1_RS12655. MetaNetX MNXR99156.
- ATP + CoA + octadecanoate (n-C18:0) → AMP + Diphosphate + Stearoyl-CoA (n-C18:0CoA) in the cytosol. C180 Fatty Acid Activation (EC 6.2.1.3), encoded by WK1_RS12655 or WP_001295492.1.
- ATP + CoA + octadecenoate (n-C18:1) → AMP + Octadecenoyl-CoA (n-C18:1CoA) + Diphosphate in the cytosol. C181 Fatty Acid Activation (EC 6.2.1.3), encoded by WP_001295492.1 or WK1_RS12655.
- ATP + CoA + Fatty acid (Anteiso-C15:0) ⇌ fa4coa,Anteiso-C15:0 CoA Anteisopentadecanoyl-CoA + AMP + Diphosphate in the cytosol. fatty-acid--CoA ligase (ANTEISO15) (EC 6.2.1.3), encoded by WK1_RS12655 or WP_001295492.1. MetaNetX MNXR27602.
- ATP + CoA + Fatty acid (Anteiso-C17:0) ⇌ fa12coa,Anteiso-C17:0 CoA Anteisoheptadecanoyl-CoA + AMP + Diphosphate in the cytosol. fatty-acid--CoA ligase (ANTEISO17) (EC 6.2.1.3), encoded by WK1_RS12655 or WP_001295492.1. MetaNetX MNXR27605.
- ATP + CoA + Fatty acid (Iso-C14:0) ⇌ AMP + fa1coa,Iso-C14:0 CoA Isotetradecanoyl-CoA + Diphosphate in the cytosol. fatty-acid--CoA ligase (ISO14) (EC 6.2.1.3), encoded by WP_001295492.1 or WK1_RS12655. MetaNetX MNXR27601.
- ATP + CoA + Fatty acid (Iso-C15:0) ⇌ AMP + fa3coa,Iso-C15:0 CoA Isopentadecanoyl-CoA + Diphosphate in the cytosol. fatty-acid--CoA ligase (ISO15) (EC 6.2.1.3), encoded by WK1_RS12655 or WP_001295492.1. MetaNetX MNXR27603.
- ATP + CoA + Fatty acid (iso-C16:0) ⇌ AMP + fa6coa,Iso-C16:0 CoA Isohexadecanoyl-CoA + Diphosphate in the cytosol. fatty-acid--CoA ligase (ISO16) (EC 6.2.1.3), encoded by WP_001295492.1 or WK1_RS12655. MetaNetX MNXR27604.
- ATP + CoA + Fatty acid (Iso-C17:0) ⇌ AMP + fa11coa, Iso-C17:0 CoA Isoheptadecanoyl-CoA + Diphosphate in the cytosol. fatty-acid--CoA ligase (ISO17) (EC 6.2.1.3), encoded by WK1_RS12655 or WP_001295492.1. MetaNetX MNXR27606.
- Acetoacetyl-CoA + H+ + NADH ⇌ (S)-3-hydroxybutanoyl-CoA(4-) + NAD+ in the cytosol. 3-hydroxyacyl-CoA dehydrogenase (acetoacetyl-CoA) (EC 1.1.1.35), encoded by ((WK1_RS10140 or WK1_RS02660) and unknown gene) or (WK1_RS10140 or WK1_RS02660). MetaNetX MNXR2899.
- (S)-3-hydroxybutanoyl-CoA(4-) ⇌ crotonoyl-CoA(4-) + H2O in the cytosol. 3-hydroxyacyl-CoA dehydratase (3-hydroxybutanoyl-CoA) (EC 4.2.1.17), encoded by WK1_RS02660 or WK1_RS10140. MetaNetX MNXR1863.
- 3-Oxohexanoyl-CoA + H+ + NADH ⇌ (S)-3-Hydroxyhexanoyl-CoA + NAD+ in the cytosol. 3-hydroxyacyl-CoA dehydrogenase (3-oxohexanoyl-CoA) (EC 1.1.1.35), encoded by (unknown gene and (WK1_RS10140 or WK1_RS02660)) or (WK1_RS02660 or WK1_RS10140). MetaNetX MNXR2901.
- 3-Oxooctanoyl-CoA + H+ + NADH ⇌ (S)-3-Hydroxyoctanoyl-CoA + NAD+ in the cytosol. 3-hydroxyacyl-CoA dehydrogenase (3-oxooctanoyl-CoA) (EC 1.1.1.35), encoded by (unknown gene and (WK1_RS02660 or WK1_RS10140)) or (WK1_RS02660 or WK1_RS10140). MetaNetX MNXR2902.
- (S)-3-Hydroxyoctanoyl-CoA ⇌ H2O + trans-Oct-2-enoyl-CoA in the cytosol. 3-hydroxyacyl-CoA dehydratase (3-hydroxyoctanoyl-CoA) (EC 4.2.1.17), encoded by WK1_RS02660 or WK1_RS10140. MetaNetX MNXR1867.
- 3-Oxodecanoyl-CoA + H+ + NADH ⇌ (S)-3-Hydroxydecanoyl-CoA + NAD+ in the cytosol. 3-hydroxyacyl-CoA dehydrogenase (3-oxodecanoyl-CoA) (EC 1.1.1.35), encoded by (unknown gene and (WK1_RS10140 or WK1_RS02660)) or (WK1_RS02660 or WK1_RS10140). MetaNetX MNXR2903.
- (S)-3-Hydroxydecanoyl-CoA ⇌ trans-Dec-2-enoyl-CoA + H2O in the cytosol. 3-hydroxyacyl-CoA dehydratase (3-hydroxydecanoyl-CoA) (EC 4.2.1.17), encoded by WK1_RS10140 or WK1_RS02660. MetaNetX MNXR1868.
- 3-Oxododecanoyl-CoA + H+ + NADH ⇌ (S)-3-Hydroxydodecanoyl-CoA + NAD+ in the cytosol. 3-hydroxyacyl-CoA dehydrogenase (3-oxododecanoyl-CoA) (EC 1.1.1.35), encoded by ((WK1_RS10140 or WK1_RS02660) and unknown gene) or (WK1_RS02660 or WK1_RS10140). MetaNetX MNXR2904.
- (S)-3-Hydroxydodecanoyl-CoA ⇌ trans-Dodec-2-enoyl-CoA + H2O in the cytosol. 3-hydroxyacyl-CoA dehydratase (3-hydroxydodecanoyl-CoA) (EC 4.2.1.17), encoded by WK1_RS02660 or WK1_RS10140. MetaNetX MNXR1869.
- 3-Oxotetradecanoyl-CoA + H+ + NADH ⇌ (S)-3-Hydroxytetradecanoyl-CoA + NAD+ in the cytosol. 3-hydroxyacyl-CoA dehydrogenase (3-oxotetradecanoyl-CoA) (EC 1.1.1.35), encoded by (unknown gene and (WK1_RS10140 or WK1_RS02660)) or (WK1_RS02660 or WK1_RS10140). MetaNetX MNXR2905.
- (S)-3-Hydroxytetradecanoyl-CoA ⇌ H2O + trans-Tetradec-2-enoyl-CoA in the cytosol. 3-hydroxyacyl-CoA dehydratase (3-hydroxytetradecanoyl-CoA) (EC 4.2.1.17), encoded by WK1_RS02660 or WK1_RS10140. MetaNetX MNXR1870.
- 3-oxopalmitoyl-CoA(4-) + H+ + NADH ⇌ (S)-3-Hydroxyhexadecanoyl-CoA + NAD+ in the cytosol. 3-hydroxyacyl-CoA dehydrogenase (3-oxohexadecanoyl-CoA) (EC 1.1.1.35), encoded by (unknown gene and (WK1_RS10140 or WK1_RS02660)) or (WK1_RS02660 or WK1_RS10140). MetaNetX MNXR2906.
- (S)-3-Hydroxyhexadecanoyl-CoA ⇌ H2O + trans-Hexadec-2-enoyl-CoA in the cytosol. 3-hydroxyacyl-CoA dehydratase (3-hydroxyhexadecanoyl-CoA) (EC 4.2.1.17), encoded by WK1_RS02660 or WK1_RS10140. MetaNetX MNXR1871.
- (3S)-3-Hydroxyadipyl-CoA + NAD+ → H+ + NADH + 3-Oxoadipyl-CoA in the cytosol. 3-hydroxyadipyl-CoA dehydrogenase (NADH) (EC 1.1.1.35), encoded by ((WK1_RS10140 or WK1_RS02660) and unknown gene) or (WK1_RS10140 or WK1_RS02660). MetaNetX MNXR60328.
- docosanoylcoa + H2O ⇌ CoA + Behenic acid + H+ in the cytosol. Palmitoyl Coenzyme A Hydrolase, encoded by WK1_RS20040 or WK1_RS11000. MetaNetX MNXR103463.
- H2O + tetracosanoyl-CoA (n-C24:0CoA) ⇌ CoA + H+ + lignocerate in the cytosol. Palmitoyl Coenzyme A Hydrolase (EC 3.1.2.2), encoded by WK1_RS20040 or WK1_RS11000.
- H2O + nervonyl coenzyme A ⇌ CoA + H+ + nervonate in the cytosol. RE3237, encoded by WK1_RS11000 or WK1_RS20040. MetaNetX MNXR103843.
- 11-cis-eicosenoyl-CoA + H2O ⇌ Eicosenoic acid + CoA + H+ in the cytosol. RE3238, encoded by WK1_RS20040 or WK1_RS11000. MetaNetX MNXR103844.
- cis-13-docosenoyl-CoA + H2O ⇌ CoA + docosenoic acid (C22:1) + H+ in the cytosol. RE3239, encoded by WK1_RS11000 or WK1_RS20040. MetaNetX MNXR103845.

Genes: WK1_RS16430, WK1_RS16440, WK1_RS16420, WK1_RS10225, WK1_RS15160, WK1_RS02660, WK1_RS10140, WP_001295492.1, WK1_RS12655, WK1_RS20040, WK1_RS11000